Brucella_SEED_model (jotech/gapseq): Isoquinoline alkaloid biosynthesis
Organism: an organism or community that the file does not name
4 reactions and 2 genes.
The model file names no subsystems; reactions are grouped by the subsystem or pathway that their identifiers have in BiGG, VMH, KEGG or MetaCyc, so a group may be only a fragment of its pathway.

1. S-adenosyl-L-methionine:(S)-coclaurine-N-methyltransferase, EC 2.1.1.115, 2.1.1.140
   S-Adenosyl-L-methionine + (S)-Coclaurine ⇌ S-Adenosyl-homocysteine + H+ + (S)-N-Methylcoclaurine  (cytosol_0)
   Genes: fig|6666666.289771.peg.1873

2. (S)-Tetrahydrocolumbamine:oxigen oxidoreductase, EC 1.3.3.8
   2 O2 + H+ + Isocorypalmine ⇌ 2 H2O2 + Columbamine  (cytosol_0)
   Genes: fig|6666666.289771.peg.357

3. tetrahydropalmatine:oxygen oxidoreductase, EC 1.3.3.8
   2 O2 + H+ + Tetrahydropalmatine ⇌ 2 H2O2 + Palmatine  (cytosol_0)
   Genes: fig|6666666.289771.peg.357

4. (S)-Tetrahydroberberine:oxigen oxidoreductase, EC 1.3.3.8
   2 O2 + H+ + (S)-Canadine ⇌ 2 H2O2 + Berberine  (cytosol_0)
   Genes: fig|6666666.289771.peg.357